Phenylalanine, tyrosine and tryptophan biosynthesis in Anaplasma marginale (strain Florida)
Subsystem of Path2Models BMID000000140954, a genome-scale metabolic model of Anaplasma marginale (strain Florida). It holds 8 reactions and 2 genes.
The model assigns no subsystems; reactions are grouped by the KEGG pathway of their KEGG reaction, so a group may be only a fragment of its pathway. Arrows are two-way because the pipeline did not curate directions.

reaction | equation | compartment | EC | gene rule | PMID
L-tyrosine:2-oxoglutarate aminotransferase | 2-oxoglutarate + L-tyrosine zwitterion ⇌ 3-(4-hydroxyphenyl)pyruvate + L-glutamate | intracellular | 2.6.1.1, 2.6.1.5, 2.6.1.57, 2.6.1.9 | AMF_RS06970 | -
L-Tyrosine:oxygen oxidoreductase (deaminating) | H(+) + H2O + dioxygen + L-tyrosine zwitterion ⇌ H(+) + NH4(+) + 3-(4-hydroxyphenyl)pyruvate + hydrogen peroxide | intracellular | 1.4.3.2 | AMF_RS06970 | -
L-tyrosine:pyruvate aminotransferase | pyruvate + L-tyrosine zwitterion ⇌ 3-(4-hydroxyphenyl)pyruvate + L-alanine zwitterion | intracellular | 2.6.1.58 | AMF_RS06970 | -
L-phenylalanine:pyruvate aminotransferase | pyruvate + L-phenylalanine ⇌ keto-phenylpyruvate + L-alanine zwitterion | intracellular | 2.6.1.58 | AMF_RS06970 | -
L-Phenylalanine:2-oxoglutarate aminotransferase | 2-oxoglutarate + L-phenylalanine ⇌ keto-phenylpyruvate + L-glutamate | intracellular | 2.6.1.1, 2.6.1.24, 2.6.1.42, 2.6.1.5, 2.6.1.57, 2.6.1.58, 2.6.1.60, 2.6.1.7, 2.6.1.9 | AMF_RS06970 | -
L-phenylalanine:NAD+ oxidoreductase (deaminating) | H2O + NAD(+) + L-phenylalanine ⇌ H(+) + NADH(2-) + NH4(+) + keto-phenylpyruvate | intracellular | 1.4.1.20, 1.4.1.9 | AMF_RS06970 | -
L-Phenylalanine:oxygen oxidoreductase (deaminating) | H2O + dioxygen + L-phenylalanine ⇌ NH4(+) + keto-phenylpyruvate + hydrogen peroxide | intracellular | 1.4.3.2 | AMF_RS06970 | -
Phosphoenolpyruvate:3-phosphoshikimate 5-O-(1-carboxyvinyl)-transferase | 3-phosphoshikimate + phosphoenolpyruvate ⇌ 5-O-(1-carboxylatovinyl)-3-phosphonatoshikimate + phosphate | intracellular | 2.5.1.19 | AMF_RS06125 | -